# Cardiolipin Biosynthesis CL(i-14:0/a-13:0/i-18:0/i-22:0) (SMP0061063, PW062014)

Organism: Homo sapiens
Category: Disease

## Summary
Cardiolipin (CL) is an important component of the inner mitochondrial membrane where it constitutes about 20% of the total lipid composition. It is essential for the optimal function of numerous enzymes that are involved in mitochondrial energy metabolism. (Wikipedia) Cardiolipin biosynthesis occurs mainly in the mitochondria, but there also exists an alternative synthesis route for CDP-diacylglycerol that takes place in the endoplasmic reticulum. This second route may supplement this pathway. All membrane-localized enzymes are coloured dark green in the image. First, dihydroxyacetone phosphate (or glycerone phosphate) from glycolysis is used by the cytosolic enzyme glycerol-3-phosphate dehydrogenase [NAD(+)] to synthesize sn-glycerol 3-phosphate. Second, the mitochondrial outer membrane enzyme glycerol-3-phosphate acyltransferase esterifies an acyl-group to the sn-1 position of sn-glycerol 3-phosphate to form 1-acyl-sn-glycerol 3-phosphate (lysophosphatidic acid or LPA). Third, the enzyme 1-acyl-sn-glycerol-3-phosphate acyltransferase converts LPA into phosphatidic acid (PA or 1,2-diacyl-sn-glycerol 3-phosphate) by esterifying an acyl-group to the sn-2 position of the glycerol backbone. PA is then transferred to the inner mitochondrial membrane to continue cardiolipin synthesis. Fourth, magnesium-dependent phosphatidate cytidylyltransferase catalyzes the conversion of PA into CDP-diacylglycerol. Fifth, CDP-diacylglycerol--glycerol-3-phosphate 3-phosphatidyltransferase synthesizes phosphatidylglycerophosphate (PGP). Sixth, phosphatidylglycerophosphatase and protein-tyrosine phosphatase dephosphorylates PGP to form phosphatidylglycerol (PG). Last, cardiolipin synthase catalyzes the synthesis of cardiolipin by transferring a phosphatidyl group from a second CDP-diacylglycerol to PG. It requires a divalent metal cation cofactor. Newly synthesized cardiolipins undergo remodeling, a process carried out by the enzyme tafazzin. A mutated tafazzin gene disrupts this post-synthetic remodeling and causes Barth syndrome (BTHS), an X-linked human disease (PMID: 16973164). BTHS patients seem to lack acyl specificity and consequently, many potential cardiolipin species can exist (PMID: 16226238).

## Reactions
1. NADH + Dihydroxyacetone phosphate + Hydrogen Ion => NAD + Glycerol 3-phosphate; catalyst: Glycerol-3-phosphate dehydrogenase [NAD(+)], cytoplasmic (GPD1)
2. Isotetradecanoyl-CoA + Glycerol 3-phosphate => Coenzyme A + LPA(i-14:0/0:0); catalyst: Glycerol-3-phosphate acyltransferase 1, mitochondrial (GPAM)
3. LPA(i-14:0/0:0) + Anteisotridecanoyl-CoA => Coenzyme A + PA(i-14:0/a-13:0); catalyst: 1-acyl-sn-glycerol-3-phosphate acyltransferase epsilon (AGPAT5)
4. Cytidine triphosphate + PA(i-14:0/a-13:0) => CDP-DG(i-14:0/a-13:0) + Pyrophosphate; catalyst: Phosphatidate cytidylyltransferase 2 (CDS2); EC 2.7.7.41
5. CDP-DG(i-14:0/a-13:0) + Glycerol 3-phosphate => Cytidine monophosphate + PGP(i-14:0/a-13:0); catalyst: CDP-diacylglycerol--glycerol-3-phosphate 3-phosphatidyltransferase, mitochondrial (PGS1); EC 2.7.8.5
6. Water + PGP(i-14:0/a-13:0) => PG(i-14:0/a-13:0) + Phosphate; catalyst: Phosphatidylglycerophosphatase and protein-tyrosine phosphatase 1 (PTPMT1)
7. CDP-DG(i-18:0/i-22:0) + PG(i-14:0/a-13:0) => Cytidine monophosphate + CL(i-14:0/a-13:0/i-18:0/i-22:0); catalyst: Cardiolipin synthase (CRLS1)

## Linked pathways
Glycolysis via Dihydroxyacetone phosphate

## Proteins
Phosphatidate cytidylyltransferase 2 (CDS2, O95674); Cardiolipin synthase (CRLS1, Q9UJA2); CDP-diacylglycerol--glycerol-3-phosphate 3-phosphatidyltransferase, mitochondrial (PGS1, Q32NB8); Glycerol-3-phosphate acyltransferase 1, mitochondrial (GPAM, Q9HCL2); Glycerol-3-phosphate dehydrogenase [NAD(+)], cytoplasmic (GPD1, P21695); Phosphatidylglycerophosphatase and protein-tyrosine phosphatase 1 (PTPMT1, Q8WUK0); 1-acyl-sn-glycerol-3-phosphate acyltransferase epsilon (AGPAT5, Q9NUQ2)

## Metabolites
Anteisotridecanoyl-CoA; CDP-DG(i-14:0/a-13:0); CDP-DG(i-18:0/i-22:0); CL(i-14:0/a-13:0/i-18:0/i-22:0); Coenzyme A; Cytidine monophosphate; Cytidine triphosphate; Dihydroxyacetone phosphate; Glycerol 3-phosphate; Hydrogen Ion; Isotetradecanoyl-CoA; LPA(i-14:0/0:0); NAD; NADH; PA(i-14:0/a-13:0); PG(i-14:0/a-13:0); PGP(i-14:0/a-13:0); Phosphate; Pyrophosphate; Water

## References
PMID 16678169, PMID 21173190, PMID 22409430, PMID 18238778, PMID 16460752, PMID 24549054, PMID 7772607, PMID 14702039, PMID 17974005